A KEGG organism pathway
Organism: Mastomys coucha (southern multimammate mouse) (Eukaryotes > Animals > Mammals > Rodents) (part 12 of 14)
Genes are placed on KEGG's reference pathway by orthology. The organism may not use every step.

Further reactions
Glutathione disulfide <=> Glutathione. Hydrogen peroxide + 2 Glutathione <=> Glutathione disulfide + 2 H2O (R00274, EC 1.11.1.9). Catalysed by glutathione peroxidase: Gpx1 (116073980), Gpx3 (116076935), Gpx2 (116080963), Gpx5 (116082164), Gpx6 (116082166), Gpx8 (116083259), Gpx7 (116096375).
Glutathione disulfide <=> Glutathione. Insulin + 2 Glutathione <=> Reduced insulin + Glutathione disulfide (R02824, EC 1.8.4.2). Catalysed by protein-disulfide reductase (glutathione): Txndc12 (116096385).
Glutathione disulfide <=> Glutathione. Lipid hydroperoxide + 2 Glutathione <=> Lipid + Glutathione disulfide + 2 H2O (R03167, EC 1.11.1.12). Catalysed by phospholipid-hydroperoxide glutathione peroxidase: Gpx4 (116075700).
Glutathione disulfide <=> Glutathione. Protein dithiol + Glutathione disulfide <=> Protein disulfide + 2 Glutathione (R03915, EC 1.8.4.2). Catalysed by protein-disulfide reductase (glutathione): Txndc12.
Glutathione disulfide <=> Glutathione. 2 Glutathione + ROOH <=> Glutathione disulfide + H2O + ROH (R12578, EC 1.11.1.27). Catalysed by peroxiredoxin 6: Prdx6.
Lc4Cer <=> 3'-isoLM1. CMP-N-acetylneuraminate + Lc4Cer <=> CMP + 3'-isoLM1 (R06153, EC 2.4.3.6). Catalysed by N-acetyllactosaminide alpha-2,3-sialyltransferase (sialyltransferase 6): St3gal3 (116096515); beta-galactoside alpha-2,3-sialyltransferase (sialyltransferase 4C): St3gal4 (116073395).
Lc4Cer <=> IV2Fuc-Lc4Cer. GDP-L-fucose + Lc4Cer <=> GDP + IV2Fuc-Lc4Cer (R06156, EC 2.4.1.69). Catalysed by galactoside 2-L-fucosyltransferase 1/2: Fut1 (116100499), Fut2 (116102215), 116102218.
IV2Fuc-Lc4Cer <=> Type IB glycolipid. UDP-D-galactose + IV2Fuc-Lc4Cer <=> UDP + Type IB glycolipid (R06168, EC 2.4.1.37). Catalysed by histo-blood group ABO system transferase: 116091605, Abo (116091607).
Lc4Cer <=> (Gal)3 (Glc)1 (GlcNAc)1 (Cer)1. UDP-D-galactose + Lc4Cer <=> UDP + G00038 (R06169, EC 2.4.1.87). Catalysed by N-acetyllactosaminide 3-alpha-galactosyltransferase: 116090066.
(Gal)3 (Glc)1 (GlcNAc)1 (Cer)1 <=> Type IB glycolipid. GDP-L-fucose + G00038 <=> GDP + Type IB glycolipid (R06170, EC 2.4.1.69). Catalysed by galactoside 2-L-fucosyltransferase 1/2: Fut1, Fut2, 116102218.
Paragloboside <=> nLc5Cer. UDP-N-acetyl-D-glucosamine + Paragloboside <=> UDP + nLc5Cer (R05975, EC 2.4.1.149). Catalysed by N-acetyllactosaminide beta-1,3-N-acetylglucosaminyltransferase: 116076477; beta-1,3-N-acetylglucosaminyltransferase 3: B3gnt3 (116071470); beta-1,3-N-acetylglucosaminyltransferase 4: B3gnt4 (116068394).
nLc5Cer <=> nLc6Cer. UDP-D-galactose + nLc5Cer <=> UDP + nLc6Cer (R06033, EC 2.4.1.-). Catalysed by beta-1,4-galactosyltransferase 1: B4galt1; beta-1,4-galactosyltransferase 3: B4galt3; beta-1,4-galactosyltransferase 4: B4galt4.
nLc6Cer <=> (Gal)3 (Glc)1 (GlcNAc)3 (Cer)1. UDP-N-acetyl-D-glucosamine + nLc6Cer <=> UDP + G00077 (R06189, EC 2.4.1.150). Catalysed by N-acetyllactosaminide beta-1,6-N-acetylglucosaminyltransferase: 116081738.
Paragloboside <=> IV3Gala-nLc4-Cer. UDP-D-galactose + Paragloboside <=> UDP + IV3Gala-nLc4-Cer (R05978, EC 2.4.1.87). Catalysed by N-acetyllactosaminide 3-alpha-galactosyltransferase: 116090066.
IV3Gala-nLc4-Cer <=> Type II B antigen. GDP-L-fucose + IV3Gala-nLc4-Cer <=> GDP + Type II B antigen (R06027, EC 2.4.1.-). Catalysed by galactoside 2-L-fucosyltransferase 1/2: Fut1, Fut2, 116102218.
Paragloboside <=> IV2Fuc-nLc4Cer. GDP-L-fucose + Paragloboside <=> GDP + IV2Fuc-nLc4Cer (R06024, EC 2.4.1.69). Catalysed by galactoside 2-L-fucosyltransferase 1/2: Fut1, Fut2, 116102218.
IV2Fuc-nLc4Cer <=> Type II B antigen. UDP-D-galactose + IV2Fuc-nLc4Cer <=> UDP + Type II B antigen (R06029, EC 2.4.1.37). Catalysed by histo-blood group ABO system transferase: 116091605, Abo.
IV2Fuc-nLc4Cer <=> III3,IV2Fuc-nLc4Cer. GDP-L-fucose + IV2Fuc-nLc4Cer <=> GDP + III3,IV2Fuc-nLc4Cer (R06095, EC 2.4.1.152, 2.4.1.-). Catalysed by 4-galactosyl-N-acetylglucosaminide 3-alpha-L-fucosyltransferase: Fut9 (116088008); galactoside alpha-1,3-fucosyltransferase 4: Fut4 (116073255).
Paragloboside <=> III3Fuc-nLc4Cer. GDP-L-fucose + Paragloboside <=> GDP + III3Fuc-nLc4Cer (R06025, EC 2.4.1.152, 2.4.1.-). Catalysed by 4-galactosyl-N-acetylglucosaminide 3-alpha-L-fucosyltransferase: Fut9; galactoside alpha-1,3-fucosyltransferase 4: Fut4.
Paragloboside <=> IV4Gala-nLc4-Cer. UDP-D-galactose + Paragloboside <=> UDP + IV4Gala-nLc4-Cer (R11375, EC 2.4.1.228). Catalysed by lactosylceramide 4-alpha-galactosyltransferase: A4galt.
Paragloboside <=> PX2. UDP-N-acetyl-D-galactosamine + Paragloboside <=> UDP + PX2 (R11378, EC 2.4.1.79). Catalysed by galactosylgalactosylglucosylceramide beta-D-acetylgalactosaminyltransferase: B3galnt1.
L-Fucose <=> L-Fucono-1,5-lactone. L-Fucose + NAD+ <=> L-Fucono-1,5-lactone + NADH + H+ (R08926, EC 1.1.1.122). Catalysed by D-threo-aldose 1-dehydrogenase: Hsd17b14.
Dolichyl diphosphate <=> Dolichyl phosphate. Dolichyl diphosphate + H2O <=> Dolichyl phosphate + Orthophosphate (R01004, EC 3.6.1.43). Catalysed by dolichyldiphosphatase: Dolpp1 (116089950).
Peptide <=> L-Proline. Peptide + H2O <=> L-Proline + Peptide (R00135, EC 3.4.11.5). Catalysed by cytosol aminopeptidase: Lap3.
Pyridoxal <=> Pyridoxal phosphate. Pyridoxal phosphate + H2O <=> Pyridoxal + Orthophosphate (R00173, EC 3.1.3.74). Catalysed by pyridoxal phosphatase: Pdxp; pyridoxal phosphate phosphatase PHOSPHO2: Phospho2.
P1,P3-Bis(5'-adenosyl) triphosphate <=> ADP. P1,P3-Bis(5'-adenosyl) triphosphate + H2O <=> ADP + AMP (R00187, EC 3.6.1.29). Catalysed by bis(5'-adenosyl)-triphosphatase: Fhit (116073023); ectonucleotide pyrophosphatase/phosphodiesterase family member 4: Enpp4 (116075026).
4-Hydroxy-2-oxoglutarate <=> Glyoxylate. 4-Hydroxy-2-oxoglutarate <=> Pyruvate + Glyoxylate (R00470, EC 4.1.3.16). Catalysed by 4-hydroxy-2-oxoglutarate aldolase: Hoga1.
L-Asparagine <=> L-Aspartate. L-Asparagine + H2O <=> L-Aspartate + Ammonia (R00485, EC 3.5.1.1). Catalysed by L-asparaginase / beta-aspartyl-peptidase: Asrgl1 (116103536).
L-Asparagine <=> L-Aspartate. ATP + L-Aspartate + L-Glutamine + H2O <=> AMP + Diphosphate + L-Asparagine + L-Glutamate (R00578, EC 6.3.5.4). Catalysed by asparagine synthase (glutamine-hydrolysing): Asns (116098562).
ITP <=> IDP. ITP + H2O <=> IDP + Orthophosphate (R00719, EC 3.6.1.5). Catalysed by apyrase: Entpd3, Entpd8, Entpd1.
IDP <=> IMP. IDP + H2O <=> IMP + Orthophosphate (R00961, EC 3.6.1.5, 3.6.1.6, 3.6.1.64). Catalysed by apyrase: Entpd3, Entpd8, Entpd1; ectonucleoside triphosphate diphosphohydrolase 5/6: Entpd5, Entpd6; soluble calcium-activated nucleotidase 1: Cant1; ectonucleoside triphosphate diphosphohydrolase 4: Entpd4; U8 snoRNA-decapping enzyme: 116072234, 116072424.
ITP <=> IMP. ITP + H2O <=> IMP + Diphosphate (R00720, EC 3.6.1.66). Catalysed by XTP/dITP diphosphohydrolase: Itpa.
ITP <=> IDP. ATP + IDP <=> ADP + ITP (R00722, EC 2.7.4.6). Catalysed by nucleoside-diphosphate kinase: Nme6, 116078238, Nme1, Nme3, Nme4, Nme7; adenylate/nucleoside-diphosphate kinase: Ak9.
Ethanol <=> Acetaldehyde. Ethanol + NADP+ <=> Acetaldehyde + NADPH + H+ (R00746, EC 1.1.1.2). Catalysed by alcohol dehydrogenase (NADP+): Akr1a1.
Ethanol <=> Acetaldehyde. Ethanol + NAD+ <=> Acetaldehyde + NADH + H+ (R00754, EC 1.1.1.1). Catalysed by S-(hydroxymethyl)glutathione dehydrogenase / alcohol dehydrogenase: 116093847; alcohol dehydrogenase 1/7: Adh1c, Adh7; alcohol dehydrogenase 6: 116094354; alcohol dehydrogenase 4: 116094355.
D-Sorbitol <=> D-Fructose. D-Sorbitol + NAD+ <=> D-Fructose + NADH + H+ (R00875, EC 1.1.1.14). Catalysed by L-iditol 2-dehydrogenase: Sord.
beta-Alanyl-L-arginine <=> beta-Alanine. ATP + L-Arginine + beta-Alanine <=> ADP + Orthophosphate + beta-Alanyl-L-arginine (R00912, EC 6.3.2.11). Catalysed by carnosine synthase: Carns1.
P1,P4-Bis(5'-uridyl) tetraphosphate <=> UTP. P1,P4-Bis(5'-uridyl) tetraphosphate + H2O <=> UTP + UMP (R00969, EC 3.6.1.17). Catalysed by bis(5'-nucleosidyl)-tetraphosphatase: Nudt2.
Dolichyl phosphate D-mannose <=> GDP-mannose + Dolichyl phosphate. GDP-mannose + Dolichyl phosphate <=> GDP + Dolichyl phosphate D-mannose (R01009, EC 2.4.1.83). Catalysed by dolichol-phosphate mannosyltransferase: Dpm1 (116091440); dolichol phosphate-mannose biosynthesis regulatory protein: Dpm2; dolichol-phosphate mannosyltransferase subunit 3: Dpm3 (116094111).
D-Ribose <=> D-Ribose 5-phosphate. ATP + D-Ribose <=> ADP + D-Ribose 5-phosphate (R01051, EC 2.7.1.15). Catalysed by ribokinase: Rbks (116080927).
ADP-ribose <=> D-Ribose 5-phosphate. ADP-ribose + H2O <=> AMP + D-Ribose 5-phosphate (R01054, EC 3.6.1.13, 3.6.1.53). Catalysed by manganese-dependent ADP-ribose/CDP-alcohol diphosphatase: Adprm (116077456); ADP-ribose diphosphatase / 8-oxo-dGDP phosphatase / ADP-D-ribose pyrophosphorylase: Nudt5 (116082462); ADP-ribose diphosphatase: Nudt9 (116067994).
Histamine <=> L-Histidine. L-Histidine <=> Histamine + CO2 (R01167, EC 4.1.1.22). Catalysed by histidine decarboxylase: Hdc (116092343).
P1,P4-Bis(5'-guanosyl) tetraphosphate <=> GTP. P1,P4-Bis(5'-guanosyl) tetraphosphate + H2O <=> GTP + GMP (R01232, EC 3.6.1.17). Catalysed by bis(5'-nucleosidyl)-tetraphosphatase: Nudt2.
2-Oxosuccinamate <=> Oxaloacetate. 2-Oxosuccinamate + H2O <=> Oxaloacetate + Ammonia (R00348, EC 3.5.1.3). Catalysed by omega-amidase: Nit2.
Acyl-[acyl-carrier protein] <=> trans-2,3-Dehydroacyl-[acyl-carrier protein]. Acyl-[acyl-carrier protein] + NADP+ <=> trans-2,3-Dehydroacyl-[acyl-carrier protein] + NADPH + H+ (R01404, EC 1.3.1.-). Catalysed by fatty acid synthase, animal type: Fasn; mitochondrial enoyl-[acyl-carrier protein] reductase / trans-2-enoyl-CoA reductase: Mecr.
D-Xylose <=> D-Xylonolactone. D-Xylose + NADP+ <=> D-Xylonolactone + NADPH + H+ (R01430, EC 1.1.1.179). Catalysed by dihydrodiol dehydrogenase / D-xylose 1-dehydrogenase (NADP): Dhdh (116102207).
D-Xylose <=> Xylitol. Xylitol + NADP+ <=> D-Xylose + NADPH + H+ (R01431, EC 1.1.1.21). Catalysed by aldehyde reductase: Akr1b1, 116098704, 116098705, 116098706.
Cob(I)alamin <=> Cobamide coenzyme. ATP + Cob(I)alamin <=> Triphosphate + Cobamide coenzyme (R01492, EC 2.5.1.17). Catalysed by cob(I)alamin adenosyltransferase: Mmab.
Deoxycytidine <=> dCMP. dCMP + H2O <=> Deoxycytidine + Orthophosphate (R01664, EC 3.1.3.5, 3.1.3.89). Catalysed by 5'-nucleotidase: Nt5m, Nt5c, 116080234, 116083221, Nt5c1a, Nt5c2; 5'-deoxynucleotidase: Hddc2; 5'-nucleotidase: Nt5e.
Deoxycytidine <=> dCMP. ATP + Deoxycytidine <=> ADP + dCMP (R01666, EC 2.7.1.74). Catalysed by deoxycitidine/deoxyadenosine/deoxyguanosine kinase: Dck.
Butanoic acid <=> Butanoyl-CoA. ATP + Butanoic acid + CoA <=> AMP + Diphosphate + Butanoyl-CoA (R01176, EC 6.2.1.2). Catalysed by medium-chain acyl-CoA synthetase: 116100882, Acsm5 (116102866), Acsm4 (116102872), Acsm3 (116102877); medium-chain acyl-CoA ligase / lipoate-activating enzyme: Acsm1 (116102869).
Pyridoxal <=> 4-Pyridoxate. Pyridoxal + Oxygen + H2O <=> 4-Pyridoxate + Hydrogen peroxide (R01709, EC 1.2.3.1). Catalysed by aldehyde oxidase: 116088453, 116088454, 116088456, 116089178.
Pyridoxal <=> Pyridoxamine. Pyridoxamine + H2O + Oxygen <=> Pyridoxal + Ammonia + Hydrogen peroxide (R01710, EC 1.4.3.5). Catalysed by pyridoxamine 5'-phosphate oxidase: Pnpo.
Pyridoxal <=> Pyridoxine. Pyridoxine + Oxygen <=> Pyridoxal + Hydrogen peroxide (R01711, EC 1.4.3.5). Catalysed by pyridoxamine 5'-phosphate oxidase: Pnpo.
(R)-S-Lactoylglutathione <=> (R)-Lactate. (R)-S-Lactoylglutathione + H2O <=> Glutathione + (R)-Lactate (R01736, EC 3.1.2.6). Catalysed by hydroxyacylglutathione hydrolase: Hagh (116076879).
D-Sorbitol <=> alpha-D-Glucose. D-Sorbitol + NADP+ <=> alpha-D-Glucose + NADPH + H+ (R01787, EC 1.1.1.21). Catalysed by aldehyde reductase: Akr1b1, 116098704, 116098705, 116098706.
Sedoheptulose <=> Sedoheptulose 7-phosphate. ATP + Sedoheptulose <=> ADP + Sedoheptulose 7-phosphate (R01844, EC 2.7.1.14). Catalysed by sedoheptulokinase: Shpk (116079271).
D-Glucosamine <=> D-Glucosamine 6-phosphate. ATP + D-Glucosamine <=> ADP + D-Glucosamine 6-phosphate (R01961, EC 2.7.1.1). Catalysed by hexokinase: Hkdc1, Hk1, Hk3, Hk2.
Histamine <=> Imidazole-4-acetaldehyde. Histamine + Oxygen + H2O <=> Imidazole-4-acetaldehyde + Ammonia + Hydrogen peroxide (R02150, EC 1.4.3.22). Catalysed by diamine oxidase: 116098863, 116098864, 116098865, 116098866.
Imidazole-4-acetaldehyde <=> Imidazole-4-acetate. Imidazole-4-acetaldehyde + NAD+ + H2O <=> Imidazole-4-acetate + NADH + H+ (R04065, EC 1.2.1.3). Catalysed by aldehyde dehydrogenase (NAD+): Aldh2, Aldh3a2, Aldh1b1, Aldh16a1; aldehyde dehydrogenase family 9 member A1: Aldh9a1; aldehyde dehydrogenase family 7 member A1: Aldh7a1.
Histamine <=> N-Methylhistamine. S-Adenosyl-L-methionine + Histamine <=> S-Adenosyl-L-homocysteine + N-Methylhistamine (R02155, EC 2.1.1.8). Catalysed by histamine N-methyltransferase: Hnmt (116089779).
N-Methylhistamine <=> Methylimidazole acetaldehyde. N-Methylhistamine + H2O + Oxygen <=> Methylimidazole acetaldehyde + Ammonia + Hydrogen peroxide (R04674, EC 1.4.3.22, 1.4.3.4). Catalysed by monoamine oxidase: Maoa, Maob; diamine oxidase: 116098863, 116098864, 116098865, 116098866.
Methylimidazole acetaldehyde <=> Methylimidazoleacetic acid. Methylimidazole acetaldehyde + NAD+ + H2O <=> Methylimidazoleacetic acid + NADH + H+ (R04996, EC 1.2.1.5). Catalysed by aldehyde dehydrogenase (NAD(P)+): Aldh3a1, 116101389, 116101390, Aldh3b1.
5alpha-Pregnane-3,20-dione <=> Progesterone. 5alpha-Pregnane-3,20-dione + NADP+ <=> Progesterone + NADPH + H+ (R02208, EC 1.3.1.22). Catalysed by 3-oxo-5-alpha-steroid 4-dehydrogenase 1: Srd5a1; 3-oxo-5-alpha-steroid 4-dehydrogenase 2: Srd5a2; 3-oxo-5-alpha-steroid 4-dehydrogenase 3 / polyprenol reductase: Srd5a3.
Prostaglandin H2 <=> Prostaglandin G2. Prostaglandin H2 + Acceptor + H2O <=> Prostaglandin G2 + Reduced acceptor (R00073, EC 1.14.99.1). Catalysed by prostaglandin-endoperoxide synthase 1: Ptgs1 (116090081); prostaglandin-endoperoxide synthase 2: Ptgs2 (116070506).
Prostaglandin G2 <=> Arachidonate. Arachidonate + 2 Oxygen <=> Prostaglandin G2 (R01590, EC 1.14.99.1). Catalysed by prostaglandin-endoperoxide synthase 1: Ptgs1; prostaglandin-endoperoxide synthase 2: Ptgs2.
Arachidonate <=> Phosphatidylcholine. Phosphatidylcholine + H2O <=> 1-Acyl-sn-glycero-3-phosphocholine + Arachidonate (R01317, EC 3.1.1.4). Catalysed by secretory phospholipase A2: Pla2g3, Pla2g1b, Pla2g12b, 116085596, Pla2g12a, Pla2g2e, Pla2g2c, Pla2g2f, Pla2g2d, Pla2g5, Pla2g2a; phospholipase B1, membrane-associated: Plb1; cytosolic phospholipase A2: Pla2g4b, Pla2g4e, Pla2g4f, Pla2g4d, Pla2g4c, Pla2g4a; calcium-independent phospholipase A2: Pla2g6; HRAS-like suppressor 3: 116103494.
Arachidonate <=> 12(S)-HPETE. Arachidonate + Oxygen <=> 12(S)-HPETE (R01596, EC 1.13.11.31). Catalysed by arachidonate 12-lipoxygenase: 116077965.
12(S)-HPETE <=> Hepoxilin A3 (R07039, EC 5.4.4.7). Catalysed by hydroperoxy icosatetraenoate dehydratase/isomerase: Aloxe3 (116078132).
12(S)-HPETE <=> Hepoxilin B3 (R07040, EC 5.4.4.7). Catalysed by hydroperoxy icosatetraenoate dehydratase/isomerase: Aloxe3.
Arachidonate <=> 12(R)-HPETE. Arachidonate + Oxygen <=> 12(R)-HPETE (R07038, EC 1.13.11.-). Catalysed by arachidonate 12-lipoxygenase (R-type): Alox12b (116078134).
Arachidonate <=> 14,15-EET. Arachidonate + Oxygen + NADPH + H+ <=> 14,15-EET + NADP+ + H2O (R07048, EC 1.14.14.1). Catalysed by cytochrome P450 family 2 subfamily B: 116100420, 116101862, 116101866; cytochrome P450 family 2 subfamily C: 116072985, 116072994, 116101173, 116103883; cytochrome P450 family 2 subfamily J: 116095445, 116095729, 116095730, 116096253, 116096254, 116096255, 116096256.
14,15-EET <=> 14,15-DHET. 14,15-EET + H2O <=> 14,15-DHET (R07108, EC 3.3.2.10). Catalysed by soluble epoxide hydrolase / lipid-phosphate phosphatase: Ephx2.
Arachidonate <=> 11,12-EET. Arachidonate + Oxygen + NADPH + H+ <=> 11,12-EET + NADP+ + H2O (R07050, EC 1.14.14.1). Catalysed by cytochrome P450 family 2 subfamily B: 116100420, 116101862, 116101866; cytochrome P450 family 2 subfamily C: 116072985, 116072994, 116101173, 116103883; cytochrome P450 family 2 subfamily J: 116095445, 116095729, 116095730, 116096253, 116096254, 116096255, 116096256; long-chain fatty acid omega-monooxygenase: 116095748, 116095749.
11,12-EET <=> 11,12-DHET. 11,12-EET + H2O <=> 11,12-DHET (R07109, EC 3.3.2.10). Catalysed by soluble epoxide hydrolase / lipid-phosphate phosphatase: Ephx2.
Arachidonate <=> 8,9-EET. Arachidonate + Oxygen + NADPH + H+ <=> 8,9-EET + NADP+ + H2O (R07051, EC 1.14.14.1). Catalysed by cytochrome P450 family 2 subfamily B: 116100420, 116101862, 116101866; cytochrome P450 family 2 subfamily C: 116072985, 116072994, 116101173, 116103883; cytochrome P450 family 2 subfamily J: 116095445, 116095729, 116095730, 116096253, 116096254, 116096255, 116096256.
8,9-EET <=> 8,9-DHET. 8,9-EET + H2O <=> 8,9-DHET (R07110, EC 3.3.2.10). Catalysed by soluble epoxide hydrolase / lipid-phosphate phosphatase: Ephx2.
Arachidonate <=> 5,6-EET. Arachidonate + Oxygen + NADPH + H+ <=> 5,6-EET + NADP+ + H2O (R07052, EC 1.14.14.1). Catalysed by cytochrome P450 family 2 subfamily B: 116100420, 116101862, 116101866; cytochrome P450 family 2 subfamily C: 116072985, 116072994, 116101173, 116103883; cytochrome P450 family 2 subfamily J: 116095445, 116095729, 116095730, 116096253, 116096254, 116096255, 116096256.
5,6-EET <=> 5,6-DHET. 5,6-EET + H2O <=> 5,6-DHET (R07111, EC 3.3.2.10). Catalysed by soluble epoxide hydrolase / lipid-phosphate phosphatase: Ephx2.
Arachidonate <=> 8(S)-HPETE. Arachidonate + Oxygen <=> 8(S)-HPETE (R07053, EC 1.13.11.-). Catalysed by arachidonate 15-lipoxygenase (second type) / 8-lipoxygenase (S-type): Alox15b (116077201).
Prostaglandin H2 <=> Prostaglandin I2 (R02267, EC 5.3.99.4). Catalysed by prostacyclin synthase: Ptgis (116091420).
Prostaglandin D2 <=> Prostaglandin H2. Prostaglandin H2 <=> Prostaglandin D2 (R02266, EC 5.3.99.2). Catalysed by prostaglandin-H2 D-isomerase: Ptgds (116089822); prostaglandin-H2 D-isomerase / glutathione transferase: Hpgds.
Thromboxane A2 <=> Prostaglandin H2. Prostaglandin H2 <=> Thromboxane A2 (R02268, EC 5.3.99.5). Catalysed by thromboxane-A synthase: Tbxas1 (116098761).
Nicotinamide-beta-riboside <=> Nicotinamide. Nicotinamide-beta-riboside + Orthophosphate <=> Nicotinamide + alpha-D-Ribose 1-phosphate (R02294, EC 2.4.2.1). Catalysed by purine-nucleoside phosphorylase: Pnp.
Nicotinamide-beta-riboside <=> Nicotinamide D-ribonucleotide. Nicotinamide D-ribonucleotide + H2O <=> Nicotinamide-beta-riboside + Orthophosphate (R02323, EC 3.1.3.5). Catalysed by 5'-nucleotidase: Nt5m, Nt5c, 116080234, 116083221, Nt5c1a, Nt5c2; 5'-nucleotidase: Nt5e.
Nicotinamide D-ribonucleotide <=> NAD+. NAD+ + H2O <=> AMP + Nicotinamide D-ribonucleotide (R00103, EC 3.6.1.22, 3.6.1.9). Catalysed by ectonucleotide pyrophosphatase/phosphodiesterase family member 1/3: Enpp3, Enpp1; NAD+ diphosphatase: Nudt13, Nudt12.
Nicotinamide D-ribonucleotide <=> NAD+. ATP + Nicotinamide D-ribonucleotide <=> Diphosphate + NAD+ (R00137, EC 2.7.7.1, 2.7.7.18). Catalysed by nicotinamide mononucleotide adenylyltransferase: Nmnat3, Nmnat1, Nmnat2.
Nicotinamide D-ribonucleotide <=> Nicotinamide. Nicotinamide D-ribonucleotide + Diphosphate <=> Nicotinamide + 5-Phospho-alpha-D-ribose 1-diphosphate (R01271, EC 2.4.2.12). Catalysed by nicotinamide phosphoribosyltransferase: Nampt (116079744).
Nicotinamide-beta-riboside <=> Nicotinamide D-ribonucleotide. ATP + Nicotinamide-beta-riboside <=> ADP + Nicotinamide D-ribonucleotide (R02324, EC 2.7.1.22). Catalysed by nicotinamide/nicotinate riboside kinase: Nmrk2, Nmrk1.
Bilirubin <=> Bilirubin beta-diglucuronide. 2 UDP-glucuronate + Bilirubin <=> 2 UDP + Bilirubin beta-diglucuronide (R02389, EC 2.4.1.17). Catalysed by glucuronosyltransferase: 116070579, 116070582, 116070584, 116070587, 116071424, 116088731, 116088733, 116104579.
Bilirubin <=> Biliverdin. Bilirubin + NAD+ <=> Biliverdin + NADH + H+ (R02391, EC 1.3.1.24). Catalysed by biliverdin reductase: Blvra (116090867); biliverdin reductase / flavin reductase: Blvrb (116101881).
Bilirubin <=> Biliverdin. Bilirubin + NADP+ <=> Biliverdin + NADPH + H+ (R02393, EC 1.3.1.24). Catalysed by biliverdin reductase: Blvra; biliverdin reductase / flavin reductase: Blvrb.
Cysteamine <=> Hypotaurine. Cysteamine + Oxygen <=> Hypotaurine (R02467, EC 1.13.11.19). Catalysed by cysteamine dioxygenase: Ado (116101404).
Deoxycytidine <=> Deoxyuridine. Deoxycytidine + H2O <=> Deoxyuridine + Ammonia (R02485, EC 3.5.4.5). Catalysed by cytidine deaminase: Cda.
Deoxyuridine <=> dUMP. ATP + Deoxyuridine <=> ADP + dUMP (R02099, EC 2.7.1.21). Catalysed by thymidine kinase: Tk2, Tk1.
Deoxyuridine <=> dUMP. dUMP + H2O <=> Deoxyuridine + Orthophosphate (R02102, EC 3.1.3.5, 3.1.3.89). Catalysed by 5'-nucleotidase: Nt5m, Nt5c, 116080234, 116083221, Nt5c1a, Nt5c2; 5'-deoxynucleotidase: Hddc2; 5'-nucleotidase: Nt5e.
Deoxyuridine <=> Uracil. Deoxyuridine + Orthophosphate <=> Uracil + 2-Deoxy-D-ribose 1-phosphate (R02484, EC 2.4.2.3, 2.4.2.4, 2.4.2.1). Catalysed by uridine phosphorylase: Upp1, Upp2; thymidine phosphorylase: Tymp; purine-nucleoside phosphorylase: Pnp.
(R)-Lactaldehyde <=> Methylglyoxal. (R)-Lactaldehyde + NAD+ <=> Methylglyoxal + NADH + H+ (R02527, EC 1.1.1.79). Catalysed by glyoxylate/hydroxypyruvate reductase: Grhpr.
(R)-S-Lactoylglutathione <=> Methylglyoxal. (R)-S-Lactoylglutathione <=> Glutathione + Methylglyoxal (R02530, EC 4.4.1.5). Catalysed by lactoylglutathione lyase: Glo1 (116074901).
Prostaglandin F2alpha <=> Prostaglandin E2. Prostaglandin F2alpha + NADP+ <=> Prostaglandin E2 + NADPH + H+ (R02581, EC 1.1.1.184, 1.1.1.189). Catalysed by carbonyl reductase 1: 116086159; carbonyl reductase 3: Cbr3 (116086163).
Prostaglandin E2 <=> Prostaglandin H2. Prostaglandin H2 <=> Prostaglandin E2 (R02265, EC 5.3.99.3). Catalysed by microsomal prostaglandin-E synthase 2: Ptges2 (116089998); microsomal prostaglandin-E synthase 1: Ptges (116089957); cytosolic prostaglandin-E synthase: Ptges3 (116076123).
N-Trimethyl-2-aminoethylphosphonate <=> CMP-N-trimethyl-2-aminoethylphosphonate. CTP + N-Trimethyl-2-aminoethylphosphonate <=> Diphosphate + CMP-N-trimethyl-2-aminoethylphosphonate (R02590, EC 2.7.7.15). Catalysed by choline-phosphate cytidylyltransferase: Pcyt1a, Pcyt1b.
CMP-N-trimethyl-2-aminoethylphosphonate <=> Diacylglyceryl-N-trimethyl-2-aminoethylphosphonate. CMP-N-trimethyl-2-aminoethylphosphonate + 1,2-Diacyl-sn-glycerol <=> CMP + Diacylglyceryl-N-trimethyl-2-aminoethylphosphonate (R04922, EC 2.7.8.2). Catalysed by diacylglycerol cholinephosphotransferase: Chpt1; choline/ethanolamine phosphotransferase: Cept1.
beta-D-Fructose 2,6-bisphosphate <=> beta-D-Fructose 6-phosphate. beta-D-Fructose 2,6-bisphosphate + H2O <=> beta-D-Fructose 6-phosphate + Orthophosphate (R02731, EC 3.1.3.46). Catalysed by 6-phosphofructo-2-kinase / fructose-2,6-biphosphatase 3: Pfkfb3 (116081415); fructose-2,6-bisphosphatase: Tigar (116099628).
beta-D-Fructose 6-phosphate <=> alpha-D-Glucose 6-phosphate. alpha-D-Glucose 6-phosphate <=> beta-D-Fructose 6-phosphate (R02740, EC 5.3.1.9). Catalysed by glucose-6-phosphate isomerase: Gpi.
2-Deoxy-D-ribose 1-phosphate <=> 2-Deoxy-D-ribose 5-phosphate (R02749, EC 5.4.2.7). Catalysed by phosphoglucomutase / phosphopentomutase: Pgm2.
2-Deoxy-D-ribose 5-phosphate <=> D-Glyceraldehyde 3-phosphate. 2-Deoxy-D-ribose 5-phosphate <=> D-Glyceraldehyde 3-phosphate + Acetaldehyde (R01066, EC 4.1.2.4). Catalysed by deoxyribose-phosphate aldolase: Dera (116099737).
2-Deoxy-D-ribose 5-phosphate <=> Deoxyribose. 2-Deoxy-D-ribose 5-phosphate + ADP <=> Deoxyribose + ATP (R02750, EC 2.7.1.15). Catalysed by ribokinase: Rbks.
3-Oxoacyl-[acyl-carrier protein] <=> (3R)-3-Hydroxyacyl-[acyl-carrier protein]. (3R)-3-Hydroxyacyl-[acyl-carrier protein] + NADP+ <=> 3-Oxoacyl-[acyl-carrier protein] + NADPH + H+ (R02767, EC 1.1.1.-). Catalysed by carbonyl reductase 4 / 3-oxoacyl-[acyl-carrier protein] reductase beta subunit: Cbr4.
(3R)-3-Hydroxyacyl-[acyl-carrier protein] <=> trans-2,3-Dehydroacyl-[acyl-carrier protein]. (3R)-3-Hydroxyacyl-[acyl-carrier protein] <=> trans-2,3-Dehydroacyl-[acyl-carrier protein] + H2O (R10208, EC 4.2.1.-). Catalysed by 3-hydroxyacyl-thioester dehydratase, animal type: Htd2.
P1,P4-Bis(5'-xanthosyl) tetraphosphate <=> XTP. P1,P4-Bis(5'-xanthosyl) tetraphosphate + H2O <=> XTP + Xanthosine 5'-phosphate (R02805, EC 3.6.1.17). Catalysed by bis(5'-nucleosidyl)-tetraphosphatase: Nudt2.
XTP <=> Xanthosine 5'-phosphate. XTP + H2O <=> Xanthosine 5'-phosphate + Diphosphate (R02720, EC 3.6.1.66). Catalysed by XTP/dITP diphosphohydrolase: Itpa.
21-Deoxycortisol <=> Cortisol. 21-Deoxycortisol + [Reduced NADPH---hemoprotein reductase] + Oxygen <=> Cortisol + [Oxidized NADPH---hemoprotein reductase] + H2O (R02838, EC 1.14.14.16). Catalysed by steroid 21-monooxygenase: 116074685.
5-Hydroxyindoleacetaldehyde <=> Serotonin. Serotonin + H2O + Oxygen <=> 5-Hydroxyindoleacetaldehyde + Ammonia + Hydrogen peroxide (R02908, EC 1.4.3.4). Catalysed by monoamine oxidase: Maoa, Maob.
Pantetheine <=> Pantetheine 4'-phosphate. ATP + Pantetheine <=> ADP + Pantetheine 4'-phosphate (R02971, EC 2.7.1.33). Catalysed by type II pantothenate kinase: Pank3, Pank2, Pank1.
Pantetheine <=> Pantothenate. Pantetheine + H2O <=> Pantothenate + Cysteamine (R02973, EC 3.5.1.92). Catalysed by pantetheine hydrolase: 116097698, 116097699.
Leukotriene B4 <=> Leukotriene A4. Leukotriene A4 + H2O <=> Leukotriene B4 (R03057, EC 3.3.2.6). Catalysed by leukotriene-A4 hydrolase: Lta4h (116075775).
Leukotriene A4 <=> 5(S)-HPETE. 5(S)-HPETE <=> Leukotriene A4 + H2O (R03058, EC 1.13.11.34). Catalysed by arachidonate 5-lipoxygenase: Alox5 (116099451).
5(S)-HPETE <=> Arachidonate. Arachidonate + Oxygen <=> 5(S)-HPETE (R01595, EC 1.13.11.34). Catalysed by arachidonate 5-lipoxygenase: Alox5.
5(S)-HPETE <=> 5(S)-HETE. 2 Glutathione + 5(S)-HPETE <=> Glutathione disulfide + 5(S)-HETE + H2O (R07034, EC 1.11.1.12). Catalysed by phospholipid-hydroperoxide glutathione peroxidase: Gpx4.
Leukotriene C4 <=> Leukotriene A4. Leukotriene A4 + Glutathione <=> Leukotriene C4 (R03059, EC 4.4.1.20). Catalysed by leukotriene-C4 synthase: Ltc4s (116077408).
3-Mercaptolactate <=> Mercaptopyruvate. 3-Mercaptolactate + NAD+ <=> Mercaptopyruvate + NADH + H+ (R03104, EC 1.1.1.27). Catalysed by L-lactate dehydrogenase: Tmem242, 116081783, 116088085, Ldhb, 116101223, 116102253.
N-Formyl-L-aspartate <=> L-Aspartate. N-Formyl-L-aspartate + H2O <=> Formate + L-Aspartate (R00526, EC 3.5.1.15). Catalysed by aspartoacylase: Aspa.
4-Trimethylammoniobutanal <=> 4-Trimethylammoniobutanoate. 4-Trimethylammoniobutanal + NAD+ + H2O <=> 4-Trimethylammoniobutanoate + NADH + H+ (R03283, EC 1.2.1.3, 1.2.1.47). Catalysed by aldehyde dehydrogenase (NAD+): Aldh2, Aldh3a2, Aldh1b1, Aldh16a1; aldehyde dehydrogenase family 9 member A1: Aldh9a1; aldehyde dehydrogenase family 7 member A1: Aldh7a1.
4-Trimethylammoniobutanoate <=> Carnitine. 4-Trimethylammoniobutanoate + 2-Oxoglutarate + Oxygen <=> Carnitine + Succinate + CO2 (R02397, EC 1.14.11.1). Catalysed by gamma-butyrobetaine dioxygenase: Bbox1 (116090626).
D-myo-Inositol 1,3-bisphosphate <=> Inositol 1-phosphate. D-myo-Inositol 1,3-bisphosphate + H2O <=> Inositol 1-phosphate + Orthophosphate (R03330, EC 3.1.3.64). Catalysed by myotubularin: Mtm1.
Protein lysine <=> Procollagen 5-hydroxy-L-lysine. Protein lysine + 2-Oxoglutarate + Oxygen <=> Procollagen 5-hydroxy-L-lysine + Succinate + CO2 (R03376, EC 1.14.11.4). Catalysed by procollagen-lysine,2-oxoglutarate 5-dioxygenase 1: Plod1 (116097003); procollagen-lysine,2-oxoglutarate 5-dioxygenase 2: Plod2 (116071994); lysyl hydroxylase/galactosyltransferase/glucosyltransferase: Plod3 (116068572).
Procollagen 5-hydroxy-L-lysine <=> 5-(D-Galactosyloxy)-L-lysine-procollagen. UDP-alpha-D-galactose + Procollagen 5-hydroxy-L-lysine <=> UDP + 5-(D-Galactosyloxy)-L-lysine-procollagen (R03380, EC 2.4.1.50). Catalysed by collagen beta-1,O-galactosyltransferase: Colgalt1 (116069527), Colgalt2 (116101031); lysyl hydroxylase/galactosyltransferase/glucosyltransferase: Plod3.
L-Hydroxylysine <=> 5-Phosphooxy-L-lysine. GTP + L-Hydroxylysine <=> GDP + 5-Phosphooxy-L-lysine (R03378, EC 2.7.1.81). Catalysed by hydroxylysine kinase: Hykk (116073834).
5-Phosphooxy-L-lysine <=> L-2-Aminoadipate 6-semialdehyde. 5-Phosphooxy-L-lysine + H2O <=> L-2-Aminoadipate 6-semialdehyde + Ammonia + Orthophosphate (R10270, EC 4.2.3.134). Catalysed by 5-phosphonooxy-L-lysine phospho-lyase: Phykpl (116077091).
1-(1-Alkenyl)-sn-glycero-3-phosphoethanolamine <=> sn-Glycero-3-phosphoethanolamine. 1-(1-Alkenyl)-sn-glycero-3-phosphoethanolamine + H2O <=> Aldehyde + sn-Glycero-3-phosphoethanolamine (R03415, EC 3.3.2.2). Catalysed by alkenylglycerophosphocholine hydrolase: Tmem86a (116100512), Tmem86b (116101553).

Name of this pathway: Metabolic pathways - Mastomys coucha (southern multimammate mouse)
KEGG pathway mcoc01100
